Tyrosine, Tryptophan, and Phenylalanine Metabolism in Cellulosimicrobium cellulans JZ5
Subsystem of EMBL GEMs Cellulosimicrobium cellulans JZ5, a genome-scale metabolic model of Cellulosimicrobium cellulans JZ5. It holds 19 reactions and 20 genes.
The model file names no subsystems; reactions are grouped by the subsystem or pathway that their identifiers have in BiGG, VMH, KEGG or MetaCyc, so a group may be only a fragment of its pathway.

1. 3-deoxy-D-arabino-heptulosonate 7-phosphate synthetase (DDPA), EC 2.5.1.54
   D-Erythrose 4-phosphate + H2O + Phosphoenolpyruvate -> 2-Dehydro-3-deoxy-D-arabino-heptonate 7-phosphate + Phosphate  (cytosol)
   Genes: WP_069386479.1 or WP_069386829.1

2. 3-dehydroquinate synthase (DHQS), EC 4.2.3.4
   2-Dehydro-3-deoxy-D-arabino-heptonate 7-phosphate -> 3-Dehydroquinate + Phosphate  (cytosol)
   Genes: WP_069387660.1

3. 3-dehydroquinate dehydratase, irreversible (DHQTi), EC 4.2.1.10
   3-Dehydroquinate -> 3-Dehydroshikimate + H2O  (cytosol)

4. Shikimate dehydrogenase (SHK3Dr), EC 1.1.1.282
   3-Dehydroshikimate + H+ + Nicotinamide adenine dinucleotide phosphate - reduced <-> Nicotinamide adenine dinucleotide phosphate + Shikimate  (cytosol)
   Genes: WP_069387655.1

5. Shikimate kinase (SHKK), EC 2.7.1.71
   ATP + Shikimate -> ADP + H+ + Shikimate 5-phosphate  (cytosol)
   Genes: WP_069387657.1

6. 3-phosphoshikimate 1-carboxyvinyltransferase (PSCVT), EC 2.5.1.19
   Phosphoenolpyruvate + Shikimate 5-phosphate <-> 5-O-(1-Carboxyvinyl)-3-phosphoshikimate + Phosphate  (cytosol)
   Genes: WP_069386136.1

7. Chorismate synthase (CHORS), EC 4.2.3.5
   5-O-(1-Carboxyvinyl)-3-phosphoshikimate -> Chorismate + Phosphate  (cytosol)
   Genes: WP_069387656.1

8. Anthranilate synthase (ANS), EC 4.1.3.27
   Chorismate + L-Glutamine -> Anthranilate + L-Glutamate + H+ + Pyruvate  (cytosol)
   Genes: WP_069386946.1

9. Anthranilate phosphoribosyltransferase (ANPRT), EC 2.4.2.18
   Anthranilate + 5-Phospho-alpha-D-ribose 1-diphosphate -> Diphosphate + N-(5-Phospho-D-ribosyl)anthranilate  (cytosol)
   Genes: WP_069386823.1

10. Phosphoribosylanthranilate isomerase (irreversible) (PRAIi), EC 5.3.1.24
   N-(5-Phospho-D-ribosyl)anthranilate -> 1-(2-Carboxyphenylamino)-1-deoxy-D-ribulose 5-phosphate  (cytosol)
   Genes: WP_069387434.1

11. Indole-3-glycerol-phosphate synthase (IGPS), EC 4.1.1.48
   1-(2-Carboxyphenylamino)-1-deoxy-D-ribulose 5-phosphate + H+ -> C'-(3-Indolyl)-glycerol 3-phosphate + CO2 + H2O  (cytosol)
   Genes: WP_069386725.1

12. Tryptophan synthase (indoleglycerol phosphate) (TRPS1), EC 4.2.1.20
   C'-(3-Indolyl)-glycerol 3-phosphate + L-Serine -> Glyceraldehyde 3-phosphate + H2O + L-Tryptophan  (cytosol)
   Genes: WP_069386728.1 and WP_083259802.1

13. Tryptophan synthase (indoleglycerol phosphate) (TRPS3), EC 4.2.1.20
   C'-(3-Indolyl)-glycerol 3-phosphate -> Glyceraldehyde 3-phosphate + Indole  (cytosol)
   Genes: WP_069386728.1 and WP_083259802.1

14. Tryptophan synthase (indole) (TRPS2), EC 4.2.1.20
   Indole + L-Serine -> H2O + L-Tryptophan  (cytosol)
   Genes: WP_069386728.1 and WP_083259802.1

15. Phenylalanine transaminase (PHETA1), EC 2.6.1.9
   2-Oxoglutarate + L-Phenylalanine <-> L-Glutamate + Phenylpyruvate  (cytosol)
   Genes: WP_069385535.1 or WP_069388019.1 or WP_069388064.1

16. Tyrosine transaminase (TYRTA), EC 2.6.1.1, 2.6.1.5, 2.6.1.57
   2-Oxoglutarate + L-Tyrosine <-> 3-(4-Hydroxyphenyl)pyruvate + L-Glutamate  (cytosol)
   Genes: WP_069388019.1 or WP_069388064.1

17. Chorismate mutase (CHORM), EC 5.4.99.5
   Chorismate -> Prephenate  (cytosol)
   Genes: WP_069386741.1 or WP_069388030.1 or WP_083259700.1

18. Prephenate dehydrogenase (PPND), EC 1.3.1.12
   Nicotinamide adenine dinucleotide + Prephenate -> 3-(4-Hydroxyphenyl)pyruvate + CO2 + Nicotinamide adenine dinucleotide - reduced  (cytosol)
   Genes: WP_083259700.1 or WP_083260086.1

19. Prephenate dehydratase (PPNDH), EC 4.2.1.91
   H+ + Prephenate -> CO2 + H2O + Phenylpyruvate  (cytosol)
   Genes: WP_069388030.1